# Fatty acid metabolism - Bradyrhizobium ontarionense
KEGG pathway boy01212
Organism: Bradyrhizobium ontarionense (Prokaryotes > Bacteria > Alphaproteobacteria > Bradyrhizobium)
The steps and any description are KEGG's general ones. This genome's genes are matched to them by orthology.
Only part of this genome's gene assignments is listed here.
Class: Pathway map

Fatty acid biosynthesis, elongation (module M00083, complete in this genome):
(1) Acetyl-[acyl-carrier protein] + Malonyl-[acyl-carrier protein] => Acetoacetyl-[acp]. Acetyl-[acyl-carrier protein] + Malonyl-[acyl-carrier protein] <=> Acetoacetyl-[acp] + CO2 + Acyl-carrier protein (R04355, EC 2.3.1.41). Catalysed by 3-oxoacyl-[acyl-carrier-protein] synthase I: fabB (LQG66_23375).
(2) Acetoacetyl-[acp] => (3R)-3-Hydroxybutanoyl-[acyl-carrier protein]. Reaction R04533.
(3) (3R)-3-Hydroxybutanoyl-[acyl-carrier protein] => But-2-enoyl-[acyl-carrier protein]. (3R)-3-Hydroxybutanoyl-[acyl-carrier protein] <=> But-2-enoyl-[acyl-carrier protein] + H2O (R04428, EC 4.2.1.59). Catalysed by 3-hydroxyacyl-[acyl-carrier protein] dehydratase / trans-2-decenoyl-[acyl-carrier protein] isomerase: fabA (LQG66_12500), fabA (LQG66_23370).
(4) But-2-enoyl-[acyl-carrier protein] => Butyryl-[acp]. Butyryl-[acp] + NAD+ <=> But-2-enoyl-[acyl-carrier protein] + NADH + H+ (R04429, EC 1.3.1.9). Catalysed by enoyl-[acyl-carrier protein] reductase I: fabI (LQG66_13340), fabI (LQG66_23380). Alternatively: Butyryl-[acp] + NADP+ <=> But-2-enoyl-[acyl-carrier protein] + NADPH + H+ (R04430, EC 1.3.1.10). Catalysed by enoyl-[acyl-carrier protein] reductase I: fabI.
(5) Butyryl-[acp] + Malonyl-[acyl-carrier protein] => 3-Oxohexanoyl-[acp]. Butyryl-[acp] + Malonyl-[acyl-carrier protein] <=> 3-Oxohexanoyl-[acp] + CO2 + Acyl-carrier protein (R04952, EC 2.3.1.41). Catalysed by 3-oxoacyl-[acyl-carrier-protein] synthase I: fabB.
(6) 3-Oxohexanoyl-[acp] => (3R)-3-Hydroxyhexanoyl-[acyl-carrier protein]. Reaction R04953.
(7) (3R)-3-Hydroxyhexanoyl-[acyl-carrier protein] => trans-Hex-2-enoyl-[acp]. (3R)-3-Hydroxyhexanoyl-[acyl-carrier protein] <=> trans-Hex-2-enoyl-[acp] + H2O (R04954, EC 4.2.1.59). Catalysed by 3-hydroxyacyl-[acyl-carrier protein] dehydratase / trans-2-decenoyl-[acyl-carrier protein] isomerase: fabA.
(8) trans-Hex-2-enoyl-[acp] => Hexanoyl-[acp]. Hexanoyl-[acp] + NAD+ <=> trans-Hex-2-enoyl-[acp] + NADH + H+ (R04955, EC 1.3.1.9). Catalysed by enoyl-[acyl-carrier protein] reductase I: fabI. Alternatively: Hexanoyl-[acp] + NADP+ <=> trans-Hex-2-enoyl-[acp] + NADPH + H+ (R04956, EC 1.3.1.10). Catalysed by enoyl-[acyl-carrier protein] reductase I: fabI.
(9) Hexanoyl-[acp] + Malonyl-[acyl-carrier protein] => 3-Oxooctanoyl-[acp]. Hexanoyl-[acp] + Malonyl-[acyl-carrier protein] <=> 3-Oxooctanoyl-[acp] + CO2 + Acyl-carrier protein (R04957, EC 2.3.1.41). Catalysed by 3-oxoacyl-[acyl-carrier-protein] synthase I: fabB.
(10) 3-Oxooctanoyl-[acp] => (3R)-3-Hydroxyoctanoyl-[acyl-carrier protein]. Reaction R04536.
(11) (3R)-3-Hydroxyoctanoyl-[acyl-carrier protein] => trans-Oct-2-enoyl-[acp]. (3R)-3-Hydroxyoctanoyl-[acyl-carrier protein] <=> trans-Oct-2-enoyl-[acp] + H2O (R04537, EC 4.2.1.59). Catalysed by 3-hydroxyacyl-[acyl-carrier protein] dehydratase / trans-2-decenoyl-[acyl-carrier protein] isomerase: fabA.
(12) trans-Oct-2-enoyl-[acp] => Octanoyl-[acp]. Octanoyl-[acp] + NAD+ <=> trans-Oct-2-enoyl-[acp] + NADH + H+ (R04958, EC 1.3.1.9). Catalysed by enoyl-[acyl-carrier protein] reductase I: fabI. Alternatively: Octanoyl-[acp] + NADP+ <=> trans-Oct-2-enoyl-[acp] + NADPH + H+ (R04959, EC 1.3.1.10). Catalysed by enoyl-[acyl-carrier protein] reductase I: fabI.
(13) Octanoyl-[acp] + Malonyl-[acyl-carrier protein] => 3-Oxodecanoyl-[acp]. Octanoyl-[acp] + Malonyl-[acyl-carrier protein] <=> 3-Oxodecanoyl-[acp] + CO2 + Acyl-carrier protein (R04960, EC 2.3.1.41). Catalysed by 3-oxoacyl-[acyl-carrier-protein] synthase I: fabB.
(14) 3-Oxodecanoyl-[acp] => (3R)-3-Hydroxydecanoyl-[acyl-carrier protein]. Reaction R04534.
(15) (3R)-3-Hydroxydecanoyl-[acyl-carrier protein] => trans-Dec-2-enoyl-[acp]. (3R)-3-Hydroxydecanoyl-[acyl-carrier protein] <=> trans-Dec-2-enoyl-[acp] + H2O (R04535, EC 4.2.1.59). Catalysed by 3-hydroxyacyl-[acyl-carrier protein] dehydratase / trans-2-decenoyl-[acyl-carrier protein] isomerase: fabA.
(16) trans-Dec-2-enoyl-[acp] => Decanoyl-[acp]. Decanoyl-[acp] + NAD+ <=> trans-Dec-2-enoyl-[acp] + NADH + H+ (R04961, EC 1.3.1.9). Catalysed by enoyl-[acyl-carrier protein] reductase I: fabI. Alternatively: Decanoyl-[acp] + NADP+ <=> trans-Dec-2-enoyl-[acp] + NADPH + H+ (R04962, EC 1.3.1.10). Catalysed by enoyl-[acyl-carrier protein] reductase I: fabI.
(17) Decanoyl-[acp] + Malonyl-[acyl-carrier protein] => 3-Oxododecanoyl-[acp]. Decanoyl-[acp] + Malonyl-[acyl-carrier protein] <=> 3-Oxododecanoyl-[acp] + CO2 + Acyl-carrier protein (R04963, EC 2.3.1.41). Catalysed by 3-oxoacyl-[acyl-carrier-protein] synthase I: fabB.
(18) 3-Oxododecanoyl-[acp] => (3R)-3-Hydroxydodecanoyl-[acyl-carrier protein]. Reaction R04964.
(19) (3R)-3-Hydroxydodecanoyl-[acyl-carrier protein] => trans-Dodec-2-enoyl-[acp]. (3R)-3-Hydroxydodecanoyl-[acyl-carrier protein] <=> trans-Dodec-2-enoyl-[acp] + H2O (R04965, EC 4.2.1.59). Catalysed by 3-hydroxyacyl-[acyl-carrier protein] dehydratase / trans-2-decenoyl-[acyl-carrier protein] isomerase: fabA.
(20) trans-Dodec-2-enoyl-[acp] => Dodecanoyl-[acyl-carrier protein]. Dodecanoyl-[acyl-carrier protein] + NAD+ <=> trans-Dodec-2-enoyl-[acp] + NADH + H+ (R04724, EC 1.3.1.9). Catalysed by enoyl-[acyl-carrier protein] reductase I: fabI. Alternatively: Dodecanoyl-[acyl-carrier protein] + NADP+ <=> trans-Dodec-2-enoyl-[acp] + NADPH + H+ (R04725, EC 1.3.1.10). Catalysed by enoyl-[acyl-carrier protein] reductase I: fabI.
(21) Dodecanoyl-[acyl-carrier protein] + Malonyl-[acyl-carrier protein] => 3-Oxotetradecanoyl-[acp]. Dodecanoyl-[acyl-carrier protein] + Malonyl-[acyl-carrier protein] <=> 3-Oxotetradecanoyl-[acp] + CO2 + Acyl-carrier protein (R04726, EC 2.3.1.41). Catalysed by 3-oxoacyl-[acyl-carrier-protein] synthase I: fabB.
(22) 3-Oxotetradecanoyl-[acp] => (3R)-3-Hydroxytetradecanoyl-[acyl-carrier protein]. Reaction R04566.
(23) (3R)-3-Hydroxytetradecanoyl-[acyl-carrier protein] => trans-Tetradec-2-enoyl-[acp]. (3R)-3-Hydroxytetradecanoyl-[acyl-carrier protein] <=> trans-Tetradec-2-enoyl-[acp] + H2O (R04568, EC 4.2.1.59). Catalysed by 3-hydroxyacyl-[acyl-carrier protein] dehydratase / trans-2-decenoyl-[acyl-carrier protein] isomerase: fabA.
(24) trans-Tetradec-2-enoyl-[acp] => Tetradecanoyl-[acp]. Tetradecanoyl-[acp] + NAD+ <=> trans-Tetradec-2-enoyl-[acp] + NADH + H+ (R04966, EC 1.3.1.9). Catalysed by enoyl-[acyl-carrier protein] reductase I: fabI. Alternatively: Tetradecanoyl-[acp] + NADP+ <=> trans-Tetradec-2-enoyl-[acp] + NADPH + H+ (R04967, EC 1.3.1.10). Catalysed by enoyl-[acyl-carrier protein] reductase I: fabI.
(25) Tetradecanoyl-[acp] + Malonyl-[acyl-carrier protein] => 3-Oxohexadecanoyl-[acp]. Tetradecanoyl-[acp] + Malonyl-[acyl-carrier protein] <=> 3-Oxohexadecanoyl-[acp] + CO2 + Acyl-carrier protein (R04968, EC 2.3.1.41). Catalysed by 3-oxoacyl-[acyl-carrier-protein] synthase I: fabB.
(26) 3-Oxohexadecanoyl-[acp] => (3R)-3-Hydroxypalmitoyl-[acyl-carrier protein]. Reaction R04543.
(27) (3R)-3-Hydroxypalmitoyl-[acyl-carrier protein] => trans-Hexadec-2-enoyl-[acp]. (3R)-3-Hydroxypalmitoyl-[acyl-carrier protein] <=> trans-Hexadec-2-enoyl-[acp] + H2O (R04544, EC 4.2.1.59). Catalysed by 3-hydroxyacyl-[acyl-carrier protein] dehydratase / trans-2-decenoyl-[acyl-carrier protein] isomerase: fabA.
(28) trans-Hexadec-2-enoyl-[acp] => Hexadecanoyl-[acp]. Hexadecanoyl-[acp] + NAD+ <=> trans-Hexadec-2-enoyl-[acp] + NADH + H+ (R04969, EC 1.3.1.9). Catalysed by enoyl-[acyl-carrier protein] reductase I: fabI. Alternatively: Hexadecanoyl-[acp] + NADP+ <=> trans-Hexadec-2-enoyl-[acp] + NADPH + H+ (R04970, EC 1.3.1.10). Catalysed by enoyl-[acyl-carrier protein] reductase I: fabI.

beta-Oxidation (module M00087, complete in this genome):
(1) Palmitoyl-CoA => trans-Hexadec-2-enoyl-CoA. Palmitoyl-CoA + FAD <=> trans-Hexadec-2-enoyl-CoA + FADH2 (R01279, EC 1.3.8.7). Catalysed by acyl-CoA dehydrogenase: LQG66_01460, LQG66_05190, LQG66_09380, LQG66_11485, LQG66_17080, LQG66_24695, LQG66_26550, LQG66_26670.
(2) trans-Hexadec-2-enoyl-CoA <=> (S)-3-Hydroxyhexadecanoyl-CoA. (S)-3-Hydroxyhexadecanoyl-CoA <=> trans-Hexadec-2-enoyl-CoA + H2O (R04738, EC 4.2.1.17). Catalysed by enoyl-CoA hydratase: LQG66_11060; 3-hydroxyacyl-CoA dehydrogenase / enoyl-CoA hydratase / 3-hydroxybutyryl-CoA epimerase: LQG66_27455.
(3) (S)-3-Hydroxyhexadecanoyl-CoA <=> 3-Oxopalmitoyl-CoA. (S)-3-Hydroxyhexadecanoyl-CoA + NAD+ <=> 3-Oxopalmitoyl-CoA + NADH + H+ (R04737, EC 1.1.1.35). Catalysed by 3-hydroxyacyl-CoA dehydrogenase / enoyl-CoA hydratase / 3-hydroxybutyryl-CoA epimerase: LQG66_27455; 3-hydroxyacyl-CoA dehydrogenase: LQG66_19890.
(4) 3-Oxopalmitoyl-CoA <=> Tetradecanoyl-CoA + Acetyl-CoA. Tetradecanoyl-CoA + Acetyl-CoA <=> CoA + 3-Oxopalmitoyl-CoA (R03991, EC 2.3.1.16). Catalysed by acetyl-CoA acyltransferase: LQG66_19880, LQG66_20140.
(5) Tetradecanoyl-CoA => trans-Tetradec-2-enoyl-CoA. Tetradecanoyl-CoA + FAD <=> trans-Tetradec-2-enoyl-CoA + FADH2 (R03990, EC 1.3.8.7). Catalysed by acyl-CoA dehydrogenase: LQG66_01460, LQG66_05190, LQG66_09380, LQG66_11485, LQG66_17080, LQG66_24695, LQG66_26550, LQG66_26670.
(6) trans-Tetradec-2-enoyl-CoA <=> (S)-3-Hydroxytetradecanoyl-CoA. (S)-3-Hydroxytetradecanoyl-CoA <=> trans-Tetradec-2-enoyl-CoA + H2O (R04740, EC 4.2.1.17). Catalysed by enoyl-CoA hydratase: LQG66_11060; 3-hydroxyacyl-CoA dehydrogenase / enoyl-CoA hydratase / 3-hydroxybutyryl-CoA epimerase: LQG66_27455.
(7) (S)-3-Hydroxytetradecanoyl-CoA <=> 3-Oxotetradecanoyl-CoA. (S)-3-Hydroxytetradecanoyl-CoA + NAD+ <=> 3-Oxotetradecanoyl-CoA + NADH (R04739, EC 1.1.1.35). Catalysed by 3-hydroxyacyl-CoA dehydrogenase / enoyl-CoA hydratase / 3-hydroxybutyryl-CoA epimerase: LQG66_27455; 3-hydroxyacyl-CoA dehydrogenase: LQG66_19890.
(8) 3-Oxotetradecanoyl-CoA <=> Lauroyl-CoA + Acetyl-CoA. Lauroyl-CoA + Acetyl-CoA <=> CoA + 3-Oxotetradecanoyl-CoA (R03858, EC 2.3.1.16). Catalysed by acetyl-CoA acyltransferase: LQG66_19880, LQG66_20140.
(9) Lauroyl-CoA => 2-trans-Dodecenoyl-CoA. Lauroyl-CoA + FAD <=> 2-trans-Dodecenoyl-CoA + FADH2 (R03857, EC 1.3.8.7). Catalysed by acyl-CoA dehydrogenase: LQG66_01460, LQG66_05190, LQG66_09380, LQG66_11485, LQG66_17080, LQG66_24695, LQG66_26550, LQG66_26670.
(10) 2-trans-Dodecenoyl-CoA <=> (S)-3-Hydroxydodecanoyl-CoA. (S)-3-Hydroxydodecanoyl-CoA <=> 2-trans-Dodecenoyl-CoA + H2O (R04170, EC 4.2.1.17). Catalysed by enoyl-CoA hydratase: LQG66_11060; 3-hydroxyacyl-CoA dehydrogenase / enoyl-CoA hydratase / 3-hydroxybutyryl-CoA epimerase: LQG66_27455.
(11) (S)-3-Hydroxydodecanoyl-CoA <=> 3-Oxododecanoyl-CoA. (S)-3-Hydroxydodecanoyl-CoA + NAD+ <=> 3-Oxododecanoyl-CoA + NADH + H+ (R04741, EC 1.1.1.35). Catalysed by 3-hydroxyacyl-CoA dehydrogenase / enoyl-CoA hydratase / 3-hydroxybutyryl-CoA epimerase: LQG66_27455; 3-hydroxyacyl-CoA dehydrogenase: LQG66_19890.
(12) 3-Oxododecanoyl-CoA <=> Decanoyl-CoA + Acetyl-CoA. Decanoyl-CoA + Acetyl-CoA <=> CoA + 3-Oxododecanoyl-CoA (R04742, EC 2.3.1.16). Catalysed by acetyl-CoA acyltransferase: LQG66_19880, LQG66_20140.
(13) Decanoyl-CoA => trans-Dec-2-enoyl-CoA. Decanoyl-CoA + FAD <=> trans-Dec-2-enoyl-CoA + FADH2 (R04754, EC 1.3.8.7). Catalysed by acyl-CoA dehydrogenase: LQG66_01460, LQG66_05190, LQG66_09380, LQG66_11485, LQG66_17080, LQG66_24695, LQG66_26550, LQG66_26670.
(14) trans-Dec-2-enoyl-CoA <=> (S)-Hydroxydecanoyl-CoA. (S)-Hydroxydecanoyl-CoA <=> trans-Dec-2-enoyl-CoA + H2O (R04744, EC 4.2.1.17). Catalysed by enoyl-CoA hydratase: LQG66_11060; 3-hydroxyacyl-CoA dehydrogenase / enoyl-CoA hydratase / 3-hydroxybutyryl-CoA epimerase: LQG66_27455.
(15) (S)-Hydroxydecanoyl-CoA <=> 3-Oxodecanoyl-CoA. (S)-Hydroxydecanoyl-CoA + NAD+ <=> 3-Oxodecanoyl-CoA + NADH + H+ (R04743, EC 1.1.1.35). Catalysed by 3-hydroxyacyl-CoA dehydrogenase: LQG66_19890.
(16) 3-Oxodecanoyl-CoA <=> Octanoyl-CoA + Acetyl-CoA. Octanoyl-CoA + Acetyl-CoA <=> CoA + 3-Oxodecanoyl-CoA (R03778, EC 2.3.1.16). Catalysed by acetyl-CoA acyltransferase: LQG66_19880, LQG66_20140.
(17) Octanoyl-CoA => trans-Oct-2-enoyl-CoA. Octanoyl-CoA + FAD <=> trans-Oct-2-enoyl-CoA + FADH2 (R03777, EC 1.3.8.7). Catalysed by acyl-CoA dehydrogenase: LQG66_01460, LQG66_05190, LQG66_09380, LQG66_11485, LQG66_17080, LQG66_24695, LQG66_26550, LQG66_26670.
(18) trans-Oct-2-enoyl-CoA <=> (S)-3-Hydroxyoctanoyl-CoA. (S)-3-Hydroxyoctanoyl-CoA <=> trans-Oct-2-enoyl-CoA + H2O (R04746, EC 4.2.1.17). Catalysed by enoyl-CoA hydratase: LQG66_11060; 3-hydroxyacyl-CoA dehydrogenase / enoyl-CoA hydratase / 3-hydroxybutyryl-CoA epimerase: LQG66_27455.
(19) (S)-3-Hydroxyoctanoyl-CoA <=> 3-Oxooctanoyl-CoA. (S)-3-Hydroxyoctanoyl-CoA + NAD+ <=> 3-Oxooctanoyl-CoA + NADH + H+ (R04745, EC 1.1.1.35). Catalysed by 3-hydroxyacyl-CoA dehydrogenase / enoyl-CoA hydratase / 3-hydroxybutyryl-CoA epimerase: LQG66_27455; 3-hydroxyacyl-CoA dehydrogenase: LQG66_19890.
(20) 3-Oxooctanoyl-CoA <=> Hexanoyl-CoA + Acetyl-CoA. Hexanoyl-CoA + Acetyl-CoA <=> CoA + 3-Oxooctanoyl-CoA (R04747, EC 2.3.1.16). Catalysed by acetyl-CoA acyltransferase: LQG66_19880, LQG66_20140.
(21) Hexanoyl-CoA => trans-Hex-2-enoyl-CoA. Hexanoyl-CoA + FAD <=> trans-Hex-2-enoyl-CoA + FADH2 (R04751, EC 1.3.8.7). Catalysed by acyl-CoA dehydrogenase: LQG66_01460, LQG66_05190, LQG66_09380, LQG66_11485, LQG66_17080, LQG66_24695, LQG66_26550, LQG66_26670.
(22) trans-Hex-2-enoyl-CoA <=> (S)-Hydroxyhexanoyl-CoA. (S)-Hydroxyhexanoyl-CoA <=> trans-Hex-2-enoyl-CoA + H2O (R04749, EC 4.2.1.17). Catalysed by enoyl-CoA hydratase: LQG66_11060; 3-hydroxyacyl-CoA dehydrogenase / enoyl-CoA hydratase / 3-hydroxybutyryl-CoA epimerase: LQG66_27455.
(23) (S)-Hydroxyhexanoyl-CoA <=> 3-Oxohexanoyl-CoA. (S)-Hydroxyhexanoyl-CoA + NAD+ <=> 3-Oxohexanoyl-CoA + NADH + H+ (R04748, EC 1.1.1.35). Catalysed by 3-hydroxyacyl-CoA dehydrogenase / enoyl-CoA hydratase / 3-hydroxybutyryl-CoA epimerase: LQG66_27455; 3-hydroxyacyl-CoA dehydrogenase: LQG66_19890.
(24) 3-Oxohexanoyl-CoA <=> Butanoyl-CoA + Acetyl-CoA. Acetyl-CoA + Butanoyl-CoA <=> CoA + 3-Oxohexanoyl-CoA (R01177, EC 2.3.1.16, 2.3.1.9). Catalysed by acetyl-CoA C-acetyltransferase: LQG66_01050, LQG66_01400, LQG66_01495, LQG66_08860, LQG66_11545, LQG66_12380, LQG66_19880, LQG66_20140, LQG66_24300, LQG66_27450.
(25) Butanoyl-CoA <=> Crotonoyl-CoA. Butanoyl-CoA + FAD <=> FADH2 + Crotonoyl-CoA (R01175, EC 1.3.8.7). Catalysed by acyl-CoA dehydrogenase: LQG66_01460, LQG66_05190, LQG66_09380, LQG66_11485, LQG66_17080, LQG66_24695, LQG66_26550, LQG66_26670.
(26) Crotonoyl-CoA <=> (S)-3-Hydroxybutanoyl-CoA. (S)-3-Hydroxybutanoyl-CoA <=> Crotonoyl-CoA + H2O (R03026, EC 4.2.1.17). Catalysed by enoyl-CoA hydratase: LQG66_11060; 3-hydroxyacyl-CoA dehydrogenase / enoyl-CoA hydratase / 3-hydroxybutyryl-CoA epimerase: LQG66_27455.
(27) (S)-3-Hydroxybutanoyl-CoA <=> Acetoacetyl-CoA. (S)-3-Hydroxybutanoyl-CoA + NAD+ <=> Acetoacetyl-CoA + NADH + H+ (R01975, EC 1.1.1.35). Catalysed by 3-hydroxyacyl-CoA dehydrogenase / enoyl-CoA hydratase / 3-hydroxybutyryl-CoA epimerase: LQG66_27455; 3-hydroxyacyl-CoA dehydrogenase: LQG66_19890.
(28) Acetoacetyl-CoA <=> Acetyl-CoA. 2 Acetyl-CoA <=> CoA + Acetoacetyl-CoA (R00238, EC 2.3.1.16, 2.3.1.9). Catalysed by acetyl-CoA C-acetyltransferase: LQG66_01050, LQG66_01400, LQG66_01495, LQG66_08860, LQG66_11545, LQG66_12380, LQG66_19880, LQG66_20140, LQG66_24300, LQG66_27450.

Further reactions:
Acetyl-CoA => Malonyl-CoA. ATP + Acetyl-CoA + HCO3- <=> ADP + Orthophosphate + Malonyl-CoA (R00742, EC 6.4.1.2). Catalysed by acetyl-CoA carboxylase carboxyl transferase subunit beta: accD (LQG66_22585).
Hexadecanoic acid => Palmitoyl-CoA. ATP + Hexadecanoic acid + CoA <=> AMP + Palmitoyl-CoA + Diphosphate (R01280, EC 6.2.1.3). Catalysed by long-chain-fatty-acid---CoA ligase: LQG66_11465, pimA (LQG66_19885), LQG66_26700, LQG66_26735, LQG66_27280, LQG66_28215, LQG66_34980.
Hexadecanoyl-[acp] => 3-Oxostearoyl-[acp]. Hexadecanoyl-[acp] + Malonyl-[acyl-carrier protein] <=> 3-Oxostearoyl-[acp] + Acyl-carrier protein + CO2 (R07762, EC 2.3.1.41). Catalysed by 3-oxoacyl-[acyl-carrier-protein] synthase I: fabB.
(2E)-Octadecenoyl-[acp] => Octadecanoyl-[acyl-carrier protein]. (2E)-Octadecenoyl-[acp] + NADH + H+ <=> Octadecanoyl-[acyl-carrier protein] + NAD+ (R07765, EC 1.3.1.9). Catalysed by enoyl-[acyl-carrier protein] reductase I: fabI.

Modules complete in this genome:
beta-Oxidation, acyl-CoA synthesis (M00086)
Fatty acid biosynthesis, elongation (M00083)
beta-Oxidation (M00087)
